Pathway: 2-Oxocarboxylic acid metabolism - Ferroglobus placidus
KEGG pathway fpl01210
Organism: Ferroglobus placidus (Prokaryotes > Archaea > Methanobacteriota > Ferroglobus)
Derived from the reference map by orthology, which does not show that the pathway is active here.
Class: Pathway map

[Valine/isoleucine biosynthesis, pyruvate => valine / 2-oxobutanoate => isoleucine (module M00019, complete in this genome)]
(1) Pyruvate => (S)-2-Acetolactate. (S)-2-Acetolactate + CO2 <=> 2 Pyruvate (R00226, EC 2.2.1.6). Catalysed by acetolactate synthase I/II/III large subunit: Ferp_2163; acetolactate synthase I/III small subunit: Ferp_2162.
(2) (S)-2-Acetolactate <=> 3-Hydroxy-3-methyl-2-oxobutanoic acid (R05071, EC 1.1.1.86). Catalysed by ketol-acid reductoisomerase: Ferp_0388.
(3) 3-Hydroxy-3-methyl-2-oxobutanoic acid => (R)-2,3-Dihydroxy-3-methylbutanoate. (R)-2,3-Dihydroxy-3-methylbutanoate + NADP+ <=> 3-Hydroxy-3-methyl-2-oxobutanoic acid + NADPH + H+ (R04440, EC 1.1.1.86). Catalysed by ketol-acid reductoisomerase: Ferp_0388.
Alternative to steps 2-3: (S)-2-Acetolactate => (R)-2,3-Dihydroxy-3-methylbutanoate. (R)-2,3-Dihydroxy-3-methylbutanoate + NADP+ <=> (S)-2-Acetolactate + NADPH + H+ (R04439, EC 1.1.1.86). Catalysed by ketol-acid reductoisomerase: Ferp_0388.
(4) (R)-2,3-Dihydroxy-3-methylbutanoate => 3-Methyl-2-oxobutanoic acid. (R)-2,3-Dihydroxy-3-methylbutanoate <=> 3-Methyl-2-oxobutanoic acid + H2O (R04441, EC 4.2.1.9). Catalysed by dihydroxy-acid dehydratase: Ferp_1569.
(5) 3-Methyl-2-oxobutanoic acid <=> L-Valine. L-Valine + 2-Oxoglutarate <=> 3-Methyl-2-oxobutanoic acid + L-Glutamate (R01214, EC 2.6.1.42). Catalysed by branched-chain amino acid aminotransferase: Ferp_0064.
(6) New starting compound: 2-Oxobutanoate => (S)-2-Aceto-2-hydroxybutanoate. Pyruvate + 2-Oxobutanoate <=> (S)-2-Aceto-2-hydroxybutanoate + CO2 (R08648, EC 2.2.1.6). Catalysed by acetolactate synthase I/II/III large subunit: Ferp_2163; acetolactate synthase I/III small subunit: Ferp_2162.
(7) (S)-2-Aceto-2-hydroxybutanoate <=> (R)-3-Hydroxy-3-methyl-2-oxopentanoate (R05069, EC 1.1.1.86). Catalysed by ketol-acid reductoisomerase: Ferp_0388.
(8) (R)-3-Hydroxy-3-methyl-2-oxopentanoate => (R)-2,3-Dihydroxy-3-methylpentanoate. (R)-2,3-Dihydroxy-3-methylpentanoate + NADP+ <=> (R)-3-Hydroxy-3-methyl-2-oxopentanoate + NADPH + H+ (R05068, EC 1.1.1.86). Catalysed by ketol-acid reductoisomerase: Ferp_0388.
(9) (R)-2,3-Dihydroxy-3-methylpentanoate => (S)-3-Methyl-2-oxopentanoic acid. (R)-2,3-Dihydroxy-3-methylpentanoate <=> (S)-3-Methyl-2-oxopentanoic acid + H2O (R05070, EC 4.2.1.9). Catalysed by dihydroxy-acid dehydratase: Ferp_1569.
(10) (S)-3-Methyl-2-oxopentanoic acid <=> L-Isoleucine. L-Isoleucine + 2-Oxoglutarate <=> (S)-3-Methyl-2-oxopentanoic acid + L-Glutamate (R02199, EC 2.6.1.42). Catalysed by branched-chain amino acid aminotransferase: Ferp_0064.

[Ornithine biosynthesis, glutamate => ornithine (module M00028, complete in this genome)]
(1) L-Glutamate => N-Acetyl-L-glutamate. Acetyl-CoA + L-Glutamate <=> CoA + N-Acetyl-L-glutamate (R00259, EC 2.3.1.1). Catalysed by glutamate N-acetyltransferase / amino-acid N-acetyltransferase: Ferp_2343.
(2) N-Acetyl-L-glutamate => N-Acetyl-L-glutamate 5-phosphate. ATP + N-Acetyl-L-glutamate <=> ADP + N-Acetyl-L-glutamate 5-phosphate (R02649, EC 2.7.2.8). Catalysed by acetylglutamate kinase: Ferp_2236.
(3) N-Acetyl-L-glutamate 5-phosphate => N-Acetyl-L-glutamate 5-semialdehyde. N-Acetyl-L-glutamate 5-semialdehyde + Orthophosphate + NADP+ <=> N-Acetyl-L-glutamate 5-phosphate + NADPH + H+ (R03443, EC 1.2.1.38). Catalysed by N-acetyl-gamma-glutamyl-phosphate reductase: Ferp_0927.
(4) N-Acetyl-L-glutamate 5-semialdehyde => N-Acetylornithine. N-Acetylornithine + 2-Oxoglutarate <=> N-Acetyl-L-glutamate 5-semialdehyde + L-Glutamate (R02283, EC 2.6.1.11). Catalysed by acetylornithine/N-succinyldiaminopimelate aminotransferase: Ferp_0381.
(5) N-Acetylornithine => L-Ornithine. N-Acetylornithine + H2O <=> Acetate + L-Ornithine (R00669, EC 3.5.1.16). Catalysed by acetylornithine deacetylase: Ferp_0597. Alternatively: N-Acetylornithine + L-Glutamate <=> L-Ornithine + N-Acetyl-L-glutamate (R02282, EC 2.3.1.35). Catalysed by glutamate N-acetyltransferase / amino-acid N-acetyltransferase: Ferp_2343.

[Isoleucine biosynthesis, pyruvate => 2-oxobutanoate (module M00535, complete in this genome)]
(1) Pyruvate => (R)-2-Methylmalate. Acetyl-CoA + Pyruvate + H2O <=> (R)-2-Methylmalate + CoA (R07399, EC 2.3.3.21). Catalysed by (R)-citramalate synthase: Ferp_1410.
(2) (R)-2-Methylmalate => 2-Methylmaleate. (R)-2-Methylmalate <=> 2-Methylmaleate + H2O (R03896, EC 4.2.1.35). Catalysed by 3-isopropylmalate/(R)-2-methylmalate dehydratase large subunit: Ferp_0702, Ferp_2485; 3-isopropylmalate/(R)-2-methylmalate dehydratase small subunit: Ferp_1493, Ferp_2125.
(3) 2-Methylmaleate => D-erythro-3-Methylmalate. 2-Methylmaleate + H2O <=> D-erythro-3-Methylmalate (R03898, EC 4.2.1.35). Catalysed by 3-isopropylmalate/(R)-2-methylmalate dehydratase large subunit: Ferp_0702, Ferp_2485; 3-isopropylmalate/(R)-2-methylmalate dehydratase small subunit: Ferp_1493, Ferp_2125.
(4) D-erythro-3-Methylmalate => 2-Oxobutanoate. 2-Oxobutanoate + CO2 + NADH + H+ <=> D-erythro-3-Methylmalate + NAD+ (R00994, EC 1.1.1.85). Catalysed by 3-isopropylmalate dehydrogenase: Ferp_2126.

[Leucine biosynthesis, 2-oxoisovalerate => 2-oxoisocaproate (module M00432, complete in this genome)]
(1) 3-Methyl-2-oxobutanoic acid + Acetyl-CoA => alpha-Isopropylmalate. alpha-Isopropylmalate + CoA <=> Acetyl-CoA + 3-Methyl-2-oxobutanoic acid + H2O (R01213, EC 2.3.3.13). Catalysed by 2-isopropylmalate synthase: Ferp_2288.
(2) alpha-Isopropylmalate => (2R,3S)-3-Isopropylmalate. alpha-Isopropylmalate <=> 2-Isopropylmaleate + H2O (R03968, EC 4.2.1.33). Catalysed by 3-isopropylmalate/(R)-2-methylmalate dehydratase large subunit: Ferp_0702, Ferp_2485; 3-isopropylmalate/(R)-2-methylmalate dehydratase small subunit: Ferp_1493, Ferp_2125. Then: (2R,3S)-3-Isopropylmalate <=> 2-Isopropylmaleate + H2O (R04001, EC 4.2.1.33). Catalysed by 3-isopropylmalate/(R)-2-methylmalate dehydratase large subunit: Ferp_0702, Ferp_2485; 3-isopropylmalate/(R)-2-methylmalate dehydratase small subunit: Ferp_1493, Ferp_2125.
(3) (2R,3S)-3-Isopropylmalate => 4-Methyl-2-oxopentanoate. (2R,3S)-3-Isopropylmalate + NAD+ <=> (2S)-2-Isopropyl-3-oxosuccinate + NADH + H+ (R04426, EC 1.1.1.85). Catalysed by 3-isopropylmalate dehydrogenase: Ferp_2126. Then: 4-Methyl-2-oxopentanoate + CO2 <=> (2S)-2-Isopropyl-3-oxosuccinate (R01652). Non-enzymatic.

[Citrate cycle, first carbon oxidation, oxaloacetate => 2-oxoglutarate (module M00010, partly present)]
(1) Oxaloacetate + Acetyl-CoA => Citrate. Citrate + CoA <=> Acetyl-CoA + H2O + Oxaloacetate (R00351, EC 2.3.3.5). Catalysed by 2-methylcitrate synthase: Ferp_0810.
(2) Citrate => Isocitrate. Reaction R01325 then R01900 or R01324. No gene is listed for this step.
(3) Isocitrate => 2-Oxoglutarate. Isocitrate + NADP+ <=> Oxalosuccinate + NADPH + H+ (R01899, EC 1.1.1.42). Catalysed by isocitrate dehydrogenase: Ferp_0862. Then: Oxalosuccinate <=> 2-Oxoglutarate + CO2 (R00268, EC 1.1.1.42). Catalysed by isocitrate dehydrogenase: Ferp_0862. Alternatively: Isocitrate + NADP+ <=> 2-Oxoglutarate + CO2 + NADPH + H+ (R00267, EC 1.1.1.42). Catalysed by isocitrate dehydrogenase: Ferp_0862.

[Further reactions]
L-Aspartate => 4-Phospho-L-aspartate. ATP + L-Aspartate <=> ADP + 4-Phospho-L-aspartate (R00480, EC 2.7.2.4). Catalysed by aspartate kinase: Ferp_0804.
4-Phospho-L-aspartate => L-Aspartate 4-semialdehyde. L-Aspartate 4-semialdehyde + Orthophosphate + NADP+ <=> 4-Phospho-L-aspartate + NADPH + H+ (R02291, EC 1.2.1.11). Catalysed by aspartate-semialdehyde dehydrogenase: Ferp_1128.
Links 2-Oxoglutarate + L-Phenylalanine and L-Glutamate + Phenylpyruvate. L-Phenylalanine + 2-Oxoglutarate <=> Phenylpyruvate + L-Glutamate (R00694, EC 2.6.1.1). Catalysed by aspartate aminotransferase: Ferp_1199, Ferp_2446.
Links 2-Oxoglutarate + L-Tyrosine and L-Glutamate + 3-(4-Hydroxyphenyl)pyruvate. L-Tyrosine + 2-Oxoglutarate <=> 3-(4-Hydroxyphenyl)pyruvate + L-Glutamate (R00734, EC 2.6.1.1). Catalysed by aspartate aminotransferase: Ferp_1199, Ferp_2446.
2-Oxoglutarate => Succinyl-CoA. 2 Reduced ferredoxin + Succinyl-CoA + CO2 + 2 H+ <=> 2 Oxidized ferredoxin + 2-Oxoglutarate + CoA (R01197, EC 1.2.7.11, 1.2.7.3). Catalysed by 2-oxoglutarate/2-oxoacid ferredoxin oxidoreductase subunit alpha: Ferp_1299; 2-oxoglutarate/2-oxoacid ferredoxin oxidoreductase subunit beta: Ferp_1300.
Pyruvate => Acetyl-CoA. 2 Reduced ferredoxin + Acetyl-CoA + CO2 + 2 H+ <=> 2 Oxidized ferredoxin + Pyruvate + CoA (R01196, EC 1.2.7.1, 1.2.7.11). Catalysed by pyruvate ferredoxin oxidoreductase alpha subunit: Ferp_0894, Ferp_1824; pyruvate ferredoxin oxidoreductase beta subunit: Ferp_0895, Ferp_1823; pyruvate ferredoxin oxidoreductase delta subunit: Ferp_0893, Ferp_1825; pyruvate ferredoxin oxidoreductase gamma subunit: Ferp_0892, Ferp_1826; 2-oxoglutarate/2-oxoacid ferredoxin oxidoreductase subunit alpha: Ferp_1299; 2-oxoglutarate/2-oxoacid ferredoxin oxidoreductase subunit beta: Ferp_1300.
2-Oxobutanoate => Propanoyl-CoA. 2 Oxidized ferredoxin + 2-Oxobutanoate + CoA <=> 2 Reduced ferredoxin + Propanoyl-CoA + CO2 + 2 H+ (R01199, EC 1.2.7.1). Catalysed by pyruvate ferredoxin oxidoreductase alpha subunit: Ferp_0894, Ferp_1824; pyruvate ferredoxin oxidoreductase beta subunit: Ferp_0895, Ferp_1823; pyruvate ferredoxin oxidoreductase delta subunit: Ferp_0893, Ferp_1825; pyruvate ferredoxin oxidoreductase gamma subunit: Ferp_0892, Ferp_1826.
2-Oxobutanoate <=> (S)-2-Aminobutanoate. (S)-2-Aminobutanoate + 2-Oxoglutarate <=> 2-Oxobutanoate + L-Glutamate (R10991, EC 2.6.1.42). Catalysed by branched-chain amino acid aminotransferase: Ferp_0064.
Oxaloacetate <=> L-Aspartate. L-Aspartate + 2-Oxoglutarate <=> Oxaloacetate + L-Glutamate (R00355, EC 2.6.1.1). Catalysed by aspartate aminotransferase: Ferp_1199, Ferp_2446.
alpha-Isopropylmalate => (2R,3S)-3-Isopropylmalate. (2R,3S)-3-Isopropylmalate <=> alpha-Isopropylmalate (R10170, EC 4.2.1.33). Catalysed by 3-isopropylmalate/(R)-2-methylmalate dehydratase large subunit: Ferp_0702, Ferp_2485; 3-isopropylmalate/(R)-2-methylmalate dehydratase small subunit: Ferp_1493, Ferp_2125.
(2R,3S)-3-Isopropylmalate => 4-Methyl-2-oxopentanoate. (2R,3S)-3-Isopropylmalate + NAD+ <=> 4-Methyl-2-oxopentanoate + CO2 + NADH + H+ (R10052, EC 1.1.1.85). Catalysed by 3-isopropylmalate dehydrogenase: Ferp_2126.
4-Methyl-2-oxopentanoate <=> L-Leucine. L-Leucine + 2-Oxoglutarate <=> 4-Methyl-2-oxopentanoate + L-Glutamate (R01090, EC 2.6.1.42). Catalysed by branched-chain amino acid aminotransferase: Ferp_0064.
2-(2'-Methylthio)ethylmalic acid <=> 3-(2'-Methylthio)ethylmalic acid (R08620, EC 4.2.1.170). Catalysed by 3-isopropylmalate/(R)-2-methylmalate dehydratase large subunit: Ferp_0702, Ferp_2485.
Links 2-Oxo-5-methylthiopentanoic acid and Homomethionine. 2-Oxo-5-methylthiopentanoic acid + L-Amino acid <=> Homomethionine + 2-Oxo acid (R08622, EC 2.6.1.-). Catalysed by branched-chain amino acid aminotransferase: Ferp_0064.
2-(3'-Methylthio)propylmalic acid <=> 3-(3'-Methylthio)propylmalic acid (R08624, EC 4.2.1.170). Catalysed by 3-isopropylmalate/(R)-2-methylmalate dehydratase large subunit: Ferp_0702, Ferp_2485.
Links 2-Oxo-6-methylthiohexanoic acid and Dihomomethionine. 2-Oxo-6-methylthiohexanoic acid + L-Amino acid <=> Dihomomethionine + 2-Oxo acid (R08626, EC 2.6.1.-). Catalysed by branched-chain amino acid aminotransferase: Ferp_0064.
2-(4'-Methylthio)butylmalic acid <=> 3-(4'-Methylthio)butylmalic acid (R08628, EC 4.2.1.170). Catalysed by 3-isopropylmalate/(R)-2-methylmalate dehydratase large subunit: Ferp_0702, Ferp_2485.
2-(5'-Methylthio)pentylmalic acid <=> 3-(5'-Methylthio)pentylmalic acid (R08634, EC 4.2.1.170). Catalysed by 3-isopropylmalate/(R)-2-methylmalate dehydratase large subunit: Ferp_0702, Ferp_2485.
2-(6'-Methylthio)hexylmalic acid <=> 3-(6'-Methylthio)hexylmalic acid (R08641, EC 4.2.1.170). Catalysed by 3-isopropylmalate/(R)-2-methylmalate dehydratase large subunit: Ferp_0702, Ferp_2485.
2-(7'-Methylthio)heptylmalic acid <=> 3-(7'-Methylthio)heptylmalic acid (R08645, EC 4.2.1.170). Catalysed by 3-isopropylmalate/(R)-2-methylmalate dehydratase large subunit: Ferp_0702, Ferp_2485.

[Modules complete in this genome]
Valine/isoleucine biosynthesis, pyruvate => valine / 2-oxobutanoate => isoleucine (M00019)
Ornithine biosynthesis, glutamate => ornithine (M00028)
Citrate cycle, second carbon oxidation, 2-oxoglutarate => oxaloacetate (M00011)
Isoleucine biosynthesis, pyruvate => 2-oxobutanoate (M00535)
Leucine biosynthesis, 2-oxoisovalerate => 2-oxoisocaproate (M00432)
Pyruvate oxidation, pyruvate => acetyl-CoA (M00307)
